AGORA2 Eubacterium siraeum DSM 15702: Nucleotide salvage pathway
Organism: Eubacterium siraeum DSM 15702
3 reactions and 2 genes.

1. Guanine Phosphoribosyltransferase (GUAPRT), EC 2.4.2.22, 2.4.2.7, 2.4.2.8
   Guanine + 5-Phospho-alpha-D-ribose 1-diphosphate → GMP + Diphosphate  (cytosol)
   Genes: 428128.7.peg.2187

2. Hypoxanthine Phosphoribosyltransferase (Hypoxanthine) (HXPRT), EC 2.4.2.8
   Hypoxanthine + 5-Phospho-alpha-D-ribose 1-diphosphate → IMP + Diphosphate  (cytosol)
   Genes: 428128.7.peg.2187

3. uracil phosphoribosyltransferase (UPPRT), EC 2.4.2.9
   5-Phospho-alpha-D-ribose 1-diphosphate + uracil → Diphosphate + UMP  (cytosol)
   Genes: 428128.7.peg.1026

Genes: 428128.7.peg.2187, 428128.7.peg.1026